# Sulfur relay system - Pseudomonas simiae PICF7
KEGG pathway pff04122
Organism: Pseudomonas simiae PICF7 (Prokaryotes > Bacteria > other Gammaproteobacteria > Pseudomonas)
Projected from a reference pathway through KEGG orthologs, so not all of it need apply to this organism.
Only part of this genome's gene assignments is listed here.
Class: Genetic Information Processing > Folding, sorting and degradation

[Interactions and regulation (reference wiring, genes placed by orthology)]
  PFLUOLIPICF720165 [tusE] activates mnmA by binding.

[Genes]
  mnmA (PFLUOLIPICF720075): tRNA-uridine 2-sulfurtransferase [K00566; EC 2.8.1.13]
  moaC (PFLUOLIPICF703370): cyclic pyranopterin monophosphate synthase [K03637; EC 4.6.1.17]
  PFLUOLIPICF728190: molybdopterin biosynthesis protein B [K03638; EC 2.7.7.75]
  PFLUOLIPICF700675: sulfurtransferase [K04085; EC 2.8.1.-]
  PFLUOLIPICF720165: DsrC family protein [K11179; EC 2.8.1.-]
  PFLUOLIPICF715515: molybdopterin biosynthesis protein MoeB [K21147; EC 2.7.7.80, 2.7.7.-, 2.8.1.11, 2.8.1.-]
